Phenylalanine, tyrosine and tryptophan biosynthesis in Saccharomyces cerevisiae S288C
Subsystem of The Consensus Genome-Scale Metabolic Model of Yeast (hongzhonglu/digital_cell_course), a genome-scale metabolic model of Saccharomyces cerevisiae S288C. It holds 19 reactions and 13 genes.

- D-erythrose 4-phosphate + H2O + phosphoenolpyruvate → 7-phospho-2-dehydro-3-deoxy-D-arabino-heptonic acid + phosphate in the mitochondrion. 2-deoxy-D-arabino-heptulosonate 7-phosphate synthetase (EC 2.5.1.54), encoded by ARO3 or ARO4. KEGG R01826; MetaNetX MNXR97218.
- D-erythrose 4-phosphate + H2O + phosphoenolpyruvate → 7-phospho-2-dehydro-3-deoxy-D-arabino-heptonic acid + phosphate in the cytoplasm. 3-deoxy-D-arabino-heptulosonate 7-phosphate synthetase (EC 2.5.1.54), encoded by ARO4 or ARO3. PMID 2880280. KEGG R01826; MetaNetX MNXR97218.
- 7-phospho-2-dehydro-3-deoxy-D-arabino-heptonic acid → 3-dehydroquinate + phosphate in the cytoplasm. 3-dehydroquinate synthase (EC 1.1.1.25, 2.5.1.19, 2.7.1.71, 4.2.1.10, 4.2.3.4), encoded by ARO1. PMID 6355828. KEGG R03083; MetaNetX MNXR97447.
- 3-dehydroquinate → 3-dehydroshikimate + H2O in the cytoplasm. 3-dehydroquinate dehydratase (EC 1.1.1.25, 2.5.1.19, 2.7.1.71, 4.2.1.10, 4.2.3.4), encoded by ARO1. KEGG R03084; MetaNetX MNXR97449.
- 3-dehydroshikimate + H+ + NADPH → NADP(+) + shikimate in the cytoplasm. shikimate dehydrogenase (EC 1.1.1.25, 2.5.1.19, 2.7.1.71, 4.2.1.10, 4.2.3.4), encoded by ARO1. PMID 6355828. KEGG R02413; MetaNetX MNXR104378.
- NADP(+) + prephenate → 3-(4-hydroxyphenyl)pyruvate + carbon dioxide + NADPH in the cytoplasm. prephenate dehydrogenase (NADP) (EC 1.3.1.13), encoded by TYR1. PMID 2697638. KEGG R01730; MetaNetX MNXR103122.
- 3-(4-hydroxyphenyl)pyruvate + L-alanine ⇌ L-tyrosine + pyruvate in the cytoplasm. tyrosine transaminase (EC 2.6.1.57, 2.6.1.7), encoded by ARO9. PMID 9491082, 9491083. KEGG R00734; MetaNetX MNXR105000.
- L-phenylalanine + pyruvate ⇌ keto-phenylpyruvate + L-alanine in the cytoplasm. phenylalanine transaminase (EC 2.6.1.58, 2.6.1.7), encoded by ARO9. PMID 9491082, 9491083. KEGG R00692; MetaNetX MNXR125716. MetaNetX ID curated (PR #220) | KEGG ID curated (PR #220)
- keto-phenylpyruvate + L-tryptophan → indole-3-pyruvate + L-phenylalanine in the cytoplasm. tryptophan transaminase (EC 2.6.1.57, 2.6.1.7), encoded by ARO9. PMID 9491082, 9491083. KEGG R00684; MetaNetX MNXR104947.
- ATP + shikimate → 3-phosphoshikimic acid + ADP + H+ in the cytoplasm. shikimate kinase (EC 1.1.1.25, 2.5.1.19, 2.7.1.71, 4.2.1.10, 4.2.3.4), encoded by ARO1. PMID 6355828. KEGG R02412; MetaNetX MNXR104379.
- 3-phosphoshikimic acid + phosphoenolpyruvate → 5-O-(1-carboxyvinyl)-3-phosphoshikimic acid + phosphate in the cytoplasm. 3-phosphoshikimate 1-carboxyvinyltransferase (EC 1.1.1.25, 2.5.1.19, 2.7.1.71, 4.2.1.10, 4.2.3.4), encoded by ARO1. PMID 6355828. KEGG R03460; MetaNetX MNXR103226.
- 5-O-(1-carboxyvinyl)-3-phosphoshikimic acid → chorismate + phosphate in the cytoplasm. chorismate synthase (EC 4.2.3.5), encoded by ARO2. PMID 8971708. KEGG R01714; MetaNetX MNXR96709.
- chorismate + L-glutamine → anthranilate + H+ + L-glutamate + pyruvate in the cytoplasm. anthranilate synthase (EC 4.1.3.27), encoded by TRP2 and TRP3. PMID 8001582. KEGG R00986; MetaNetX MNXR95843.
- anthranilate + PRPP → diphosphate + N-(5-phospho-beta-D-ribosyl)anthranilate in the cytoplasm. anthranilate phosphoribosyltransferase (EC 2.4.2.18), encoded by TRP4. KEGG R01073; MetaNetX MNXR95842.
- N-(5-phospho-beta-D-ribosyl)anthranilate → 1-(2-carboxyphenylamino)-1-deoxy-D-ribulose 5-phosphate in the cytoplasm. phosphoribosylanthranilate isomerase (EC 5.3.1.24), encoded by TRP1. PMID 348687. KEGG R03509; MetaNetX MNXR103156.
- 1-(2-carboxyphenylamino)-1-deoxy-D-ribulose 5-phosphate + H+ → 1-C-(indol-3-yl)glycerol 3-phosphate + carbon dioxide + H2O in the cytoplasm. indole-3-glycerol-phosphate synthase (EC 4.1.1.48, 4.1.3.27), encoded by TRP3. PMID 6323449. KEGG R03508; MetaNetX MNXR100814.
- 1-C-(indol-3-yl)glycerol 3-phosphate + L-serine → glyceraldehyde 3-phosphate + H2O + L-tryptophan in the cytoplasm. tryptophan synthase (indoleglycerol phosphate) (EC 4.2.1.20), encoded by TRP5. PMID 6342605. MetaNetX MNXR132685.
- chorismate → prephenate in the cytoplasm. chorismate mutase (EC 5.4.99.5), encoded by ARO7. PMID 3027508. KEGG R01715; MetaNetX MNXR96708.
- H+ + prephenate → carbon dioxide + H2O + keto-phenylpyruvate in the cytoplasm. prephenate dehydratase (EC 4.2.1.51), encoded by PHA2. PMID 7502583. KEGG R01373; MetaNetX MNXR126086. MetaNetX ID curated (PR #220)